al2.chip20-batch13.240401_constrained (YahyaFarooqi/AntiGEM): Membrane Lipid Metabolism
Organism: Bacillus subtilis subsp. subtilis str. 168
17 reactions and 10 genes.
The model file names no subsystems; reactions are grouped by the subsystem or pathway that their identifiers have in BiGG, VMH, KEGG or MetaCyc, so a group may be only a fragment of its pathway.

1. Acetyl-CoA C-acyltransferase (butanoyl-CoA) (r), EC 2.3.1.9, 2.3.1.16
   Acetyl-CoA + Butanoyl-CoA => 3-Oxohexanoyl-CoA + Coenzyme A  (cytosol)
   Genes: fadA [BSU32830]
   Rhea 31114, 31113; KEGG R01177; MetaNetX MNXR95196

2. 3-hydroxyacyl-CoA dehydrogenase (3-oxohexanoyl-CoA), EC 1.1.1.35, 1.1.1.211
   3-Oxohexanoyl-CoA + H+ + Nicotinamide adenine dinucleotide - reduced => (S)-3-Hydroxyhexanoyl-CoA + Nicotinamide adenine dinucleotide  (cytosol)
   Genes: fadN [BSU32840]
   Rhea 31145, 31144; KEGG R04748; MetaNetX MNXR100543

3. 3-hydroxyacyl-CoA dehydratase (3-hydroxyhexanoyl-CoA), EC 4.2.1.17, 4.2.1.74
   (S)-3-Hydroxyhexanoyl-CoA => H2O + Trans-Hex-2-enoyl-CoA  (cytosol)
   Genes: fadB [BSU28540] or ldeF [BSU18220]
   Rhea 30548, 30547; KEGG R04749; MetaNetX MNXR97886

4. Acetyl-CoA C-acyltransferase (hexanoyl-CoA) (r), EC 2.3.1.9
   Acetyl-CoA + Hexanoyl-CoA (n-C6:0CoA) => 3-Oxooctanoyl-CoA + Coenzyme A  (cytosol)
   Genes: fadA [BSU32830]
   MetaNetX MNXR95197

5. 3-hydroxyacyl-CoA dehydrogenase (3-oxooctanoyl-CoA), EC 1.1.1.35, 1.1.1.211
   3-Oxooctanoyl-CoA + H+ + Nicotinamide adenine dinucleotide - reduced => (S)-3-Hydroxyoctanoyl-CoA + Nicotinamide adenine dinucleotide  (cytosol)
   Genes: fadN [BSU32840]
   Rhea 31196, 31198; KEGG R04745; MetaNetX MNXR100544

6. 3-hydroxyacyl-CoA dehydratase (3-hydroxyoctanoyl-CoA), EC 4.2.1.17, 4.2.1.74
   (S)-3-Hydroxyoctanoyl-CoA => H2O + Trans-Oct-2-enoyl-CoA  (cytosol)
   Genes: ldeF [BSU18220] or fadB [BSU28540]
   Rhea 31202, 31200; KEGG R04746; MetaNetX MNXR97888

7. Acetyl-CoA C-acyltransferase (octanoyl-CoA) (r), EC 2.3.1.9, 2.3.1.16
   Acetyl-CoA + Octanoyl-CoA (n-C8:0CoA) => 3-Oxodecanoyl-CoA + Coenzyme A  (cytosol)
   Genes: fadA [BSU32830]
   Rhea 31087, 31089; KEGG R03778; MetaNetX MNXR95198

8. 3-hydroxyacyl-CoA dehydrogenase (3-oxodecanoyl-CoA), EC 1.1.1.35, 1.1.1.211
   3-Oxodecanoyl-CoA + H+ + Nicotinamide adenine dinucleotide - reduced => (S)-3-Hydroxydecanoyl-CoA + Nicotinamide adenine dinucleotide  (cytosol)
   Genes: fadN [BSU32840]
   Rhea 31190, 31187; KEGG R04743; MetaNetX MNXR100545

9. 3-hydroxyacyl-CoA dehydratase (3-hydroxydecanoyl-CoA), EC 4.2.1.17, 4.2.1.74
   (S)-3-Hydroxydecanoyl-CoA => Trans-Dec-2-enoyl-CoA + H2O  (cytosol)
   Genes: ldeF [BSU18220] or fadB [BSU28540]
   Rhea 31193, 31191; KEGG R04744; MetaNetX MNXR97889

10. Acetyl-CoA C-acyltransferase (tetradecanoyl-CoA) (r), EC 2.3.1.9, 2.3.1.16, 2.3.1.155
   Acetyl-CoA + Tetradecanoyl-CoA (n-C14:0CoA) => 3-Oxohexadecanoyl-CoA + Coenzyme A  (cytosol)
   Genes: fadA [BSU32830]
   Rhea 18163, 18164; KEGG R03991; MetaNetX MNXR95203

11. 3-hydroxyacyl-CoA dehydrogenase (3-oxohexadecanoyl-CoA), EC 1.1.1.35, 1.1.1.211
   3-Oxohexadecanoyl-CoA + H+ + Nicotinamide adenine dinucleotide - reduced => (S)-3-Hydroxyhexadecanoyl-CoA + Nicotinamide adenine dinucleotide  (cytosol)
   Genes: fadN [BSU32840]
   Rhea 31161, 31160; KEGG R04737; MetaNetX MNXR100548

12. 3-hydroxyacyl-CoA dehydratase (3-hydroxyhexadecanoyl-CoA), EC 4.2.1.17, 4.2.1.74
   (S)-3-Hydroxyhexadecanoyl-CoA => H2O + Trans-Hexadec-2-enoyl-CoA  (cytosol)
   Genes: ldeF [BSU18220] or fadB [BSU28540]
   Rhea 31163, 31166; KEGG R04738; MetaNetX MNXR97892

13. Acetyl-CoA C-acetyltransferase, EC 2.3.1.9
   2 Acetyl-CoA => Acetoacetyl-CoA + Coenzyme A  (cytosol)
   Genes: mmgA [BSU24170]
   Rhea 21038, 21037; KEGG R00238; MetaNetX MNXR95194

14. Acetyl-CoA carboxylase, EC 6.4.1.2
   Acetyl-CoA + ATP + Bicarbonate => ADP + H+ + Malonyl CoA + Phosphate  (cytosol)
   Genes: accA [BSU29200] and accD [BSU29210] and accB [BSU24350] and accC [BSU24340] and birA [BSU22440]
   Rhea 11308, 11311; KEGG R00742; MetaNetX MNXR95219

15. 3-hydroxyacyl-CoA dehydrogenase (3-oxododecanoyl-CoA), EC 1.1.1.35, 1.1.1.211
   3-Oxododecanoyl-CoA + H+ + Nicotinamide adenine dinucleotide - reduced => (S)-3-Hydroxydodecanoyl-CoA + Nicotinamide adenine dinucleotide  (cytosol)
   Genes: fadN [BSU32840]
   Rhea 31182, 31181; KEGG R04741; MetaNetX MNXR100546

16. 3-hydroxyacyl-CoA dehydrogenase (3-oxotetradecanoyl-CoA), EC 1.1.1.35, 1.1.1.211
   3-Oxotetradecanoyl-CoA + H+ + Nicotinamide adenine dinucleotide - reduced => (S)-3-Hydroxytetradecanoyl-CoA + Nicotinamide adenine dinucleotide  (cytosol)
   Genes: fadN [BSU32840]
   Rhea 31169, 31167; KEGG R04739; MetaNetX MNXR100547

17. 3-hydroxyacyl-CoA dehydratase (3-hydroxytetradecanoyl-CoA), EC 4.2.1.17, 4.2.1.74
   (S)-3-Hydroxytetradecanoyl-CoA => H2O + Trans-Tetradec-2-enoyl-CoA  (cytosol)
   Genes: ldeF [BSU18220] or fadB [BSU28540]
   Rhea 31173, 31171; KEGG R04740; MetaNetX MNXR97891

Genes: fadA, mmgA, accA, accD, accB, accC, birA, fadN, fadB, ldeF